A KEGG organism pathway
Organism: Serratia sp. HRI (Prokaryotes > Bacteria > Enterobacteria > Serratia)
Genes are placed on KEGG's reference pathway by orthology. The organism may not use every step.
Only part of this genome's gene assignments is listed here.

Genes
sbcB (GF111_21410): (GenBank) exodeoxyribonuclease I [K01141; EC 3.1.11.1]
ligA (GF111_19840): (GenBank) NAD-dependent DNA ligase LigA [K01972; EC 6.5.1.2]
dnaE (GF111_18050): (GenBank) DNA polymerase III subunit alpha [K02337; EC 2.7.7.7]
dnaN (GF111_12835): (GenBank) DNA polymerase III subunit beta [K02338; EC 2.7.7.7]
GF111_10510: DNA polymerase III subunit chi [K02339; EC 2.7.7.7]
holA (GF111_06705): (GenBank) DNA polymerase III subunit delta [K02340; EC 2.7.7.7]
holB (GF111_02915): (GenBank) DNA polymerase III subunit delta' [K02341; EC 2.7.7.7]
dnaQ (GF111_08625): (GenBank) DNA polymerase III subunit epsilon [K02342; EC 2.7.7.7]
dnaX (GF111_07540): (GenBank) DNA polymerase III subunit gamma/tau [K02343; EC 2.7.7.7]
GF111_09810: DNA polymerase III subunit psi [K02344; EC 2.7.7.7]
GF111_02725: DNA polymerase III subunit theta [K02345; EC 2.7.7.7]
GF111_21415: DNA polymerase III subunit theta [K02345; EC 2.7.7.7]
ssb1 (GF111_15285): single-strand DNA-binding protein [K03111]
mutS (GF111_08910): DNA mismatch repair protein MutS [K03555]
mutL (GF111_11145): DNA mismatch repair protein MutL [K03572]
mutH (GF111_17775): DNA mismatch repair protein MutH [K03573]
xseA (GF111_19110): (GenBank) exodeoxyribonuclease VII large subunit [K03601; EC 3.1.11.6]
xseB (GF111_07925): (GenBank) exodeoxyribonuclease VII small subunit [K03602; EC 3.1.11.6]
uvrD (GF111_12030): (GenBank) DNA helicase II [K03657; EC 5.6.2.4]
dam (GF111_14480): (GenBank) adenine-specific DNA-methyltransferase [K06223; EC 2.1.1.72]
recJ (GF111_17430): single-stranded-DNA-specific exonuclease [K07462; EC 3.1.-.-]
exoX (GF111_02745): exodeoxyribonuclease X [K10857; EC 3.1.11.-]

Name of this pathway: Mismatch repair - Serratia sp. HRI
KEGG pathway serh03430
Class: Genetic Information Processing > Replication and repair
